AGORA2 Salmonella enterica subsp enterica serovar Enteritidis str 2010K 0669: Glycine, serine, alanine, and threonine metabolism
Organism: Salmonella enterica subsp enterica serovar Enteritidis str 2010K 0669
18 reactions and 24 genes.

1. aspartate kinase, irreversible (ASPKi)
   L-aspartate + ATP => 4-Phospho-L-aspartate + ADP  (cytosol)
   Genes: 1182757.3.2403.peg or 1182757.3.3508.peg or 1182757.3.3828.peg

2. aspartate-semialdehyde dehydrogenase (ASAD), EC 1.2.1.11
   L-Aspartate 4-semialdehyde + NADP+ + phosphate <=> 4-Phospho-L-aspartate + H+ + NADPH  (cytosol)
   Genes: 1182757.3.2793_2.peg
   MetaNetX MNXR832

3. Choline sulfate sulfohydrolase (CHOLSH), EC 3.1.6.6
   Choline sulfate + H2O => Choline + H+ + sulfate  (cytosol)
   Genes: YQY_RS0116885
   MetaNetX MNXR1156

4. homoserine dehydrogenase (NADH) (HSDx), EC 1.1.1.3
   L-homoserine + NAD+ <=> L-Aspartate 4-semialdehyde + H+ + NADH  (cytosol)
   Genes: 1182757.3.3508_1.peg or 1182757.3.3828_1.peg
   MetaNetX MNXR3044

5. homoserine dehydrogenase (NADPH) (HSDy), EC 1.1.1.3
   L-homoserine + NADP+ <=> L-Aspartate 4-semialdehyde + H+ + NADPH  (cytosol)
   Genes: 1182757.3.3508.peg or 1182757.3.3828.peg
   MetaNetX MNXR3045

6. homoserine kinase (HSK), EC 2.7.1.39
   ATP + L-homoserine => ADP + H+ + O-phosphonato-L-homoserine(2-)  (cytosol)
   Genes: 1182757.3.3507_6.peg
   Rhea 13988; KEGG R01771; MetaNetX MNXR100737

7. Threonine Synthase (THRS), EC 4.2.3.1
   H2O + O-phosphonato-L-homoserine(2-) => phosphate + L-threonine  (cytosol)
   Genes: 1182757.3.3506.peg
   KEGG R01466; MetaNetX MNXR104846

8. Threonine aldolase (THRAi)
   L-threonine => Acetaldehyde + Glycine  (cytosol)
   Genes: 1182757.3.586.peg

9. glycine-cleavage complex (GCCa), EC 1.4.4.2
   Glycine + H+ + Lipoylprotein => S-Aminomethyldihydrolipoylprotein + CO2  (cytosol)
   Genes: YQY_RS0109635
   MetaNetX MNXR55549

10. glycine cleavage complex (GCCb), EC 2.1.2.10
   S-Aminomethyldihydrolipoylprotein + 5,6,7,8-Tetrahydrofolate => Dihydrolipolprotein + 5,10-Methylenetetrahydrofolate + Ammonium  (cytosol)
   Genes: YQY_RS0109645 and YQY_RS0109640
   MetaNetX MNXR82977

11. glycine-cleavage complex (GCCc), EC 1.8.1.4
   Dihydrolipolprotein + NAD+ => H+ + Lipoylprotein + NADH  (cytosol)
   Genes: (YQY_RS0109635 and YQY_RS0109640) or (unknown gene and YQY_RS0109640 and unknown gene)
   MetaNetX MNXR2572

12. Glycine Hydroxymethyltransferase, Reversible (GHMT2r), EC 2.1.2.1
   L-serine + 5,6,7,8-Tetrahydrofolate <=> Glycine + H2O + 5,10-Methylenetetrahydrofolate  (cytosol)
   Genes: 1182757.3.3823.peg or 1182757.3.4256.peg
   Rhea 15484; KEGG R00945; MetaNetX MNXR100142

13. glycine C-acetyltransferase irreversible (GLYATi)
   Acetyl-CoA + Glycine => L-2-amino-3-oxobutanoic acid + CoA  (cytosol)
   Genes: 1182757.3.4105_4.peg

14. L-threonine dehydrogenase (THRD), EC 1.1.1.103
   NAD+ + L-threonine => L-2-amino-3-oxobutanoic acid + H+ + NADH  (cytosol)
   Genes: 1182757.3.4104.peg
   MetaNetX MNXR69968

15. L-Threonine Deaminase (THRD_L), EC 4.3.1.19
   L-threonine => 2-Oxobutanoate + Ammonium  (cytosol)
   Genes: 1182757.3.3776_2.peg or 1182757.3.4491_3.peg
   KEGG R00996; MetaNetX MNXR104714

16. Phosphoserine Transaminase (PSERT), EC 2.6.1.52
   3-phosphonatooxypyruvate(3-) + L-glutamate => 2-Oxoglutarate + O-Phospho-L-serine  (cytosol)
   Genes: 1182757.3.547_2.peg
   Rhea 14332; KEGG R04173; MetaNetX MNXR103225

17. Phosphoserine Phosphatase (L-Serine) (PSP_L), EC 3.1.3.3
   H2O + O-Phospho-L-serine => phosphate + L-serine  (cytosol)
   Genes: 1182757.3.3195_4.peg or 1182757.3.3530_4.peg or 1182757.3.3531_4.peg
   Rhea 21211; KEGG R00582; MetaNetX MNXR103260

18. d_Serine deaminase (SERD_D), EC 4.3.1.18
   D-serine => Ammonium + Pyruvate  (cytosol)
   Genes: YQY_RS0120690
   MetaNetX MNXR84189